One subsystem of AGORA2 Escherichia coli KTE215, a genome-scale metabolic model of Escherichia coli KTE215, version 2.01: 4 reactions and 6 genes.

1. Adenine Phosphoribosyltransferase, EC 2.4.2.7, 2.4.2.8
   Adenine + 5-Phospho-alpha-D-ribose 1-diphosphate -> AMP + Diphosphate  (cytosol)
   Genes: WP_000127356.1 or A175_RS20065
   Rhea 16612; KEGG R00190; MetaNetX MNXR95482

2. Guanine Phosphoribosyltransferase, EC 2.4.2.22, 2.4.2.7, 2.4.2.8
   Guanine + 5-Phospho-alpha-D-ribose 1-diphosphate -> GMP + Diphosphate  (cytosol)
   Genes: A175_RS21595 or A175_RS20935
   Rhea 25427; KEGG R01229; MetaNetX MNXR100409

3. Hypoxanthine Phosphoribosyltransferase (Hypoxanthine), EC 2.4.2.8
   Hypoxanthine + 5-Phospho-alpha-D-ribose 1-diphosphate -> IMP + Diphosphate  (cytosol)
   Genes: A175_RS21595
   Rhea 17976; KEGG R01132; MetaNetX MNXR100752

4. uracil phosphoribosyltransferase, EC 2.4.2.9
   5-Phospho-alpha-D-ribose 1-diphosphate + uracil -> Diphosphate + UMP  (cytosol)
   Genes: (WP_001295473.1 or A175_RS09965) and unknown gene
   KEGG R00966; MetaNetX MNXR105142

Genes: WP_000127356.1, A175_RS20065, A175_RS21595, A175_RS20935, WP_001295473.1, A175_RS09965

Subsystem: Nucleotide salvage pathway